EMBL GEMs Anaerotruncus colihominis DSM 17241: Glycine and Serine Metabolism
Organism: Anaerotruncus colihominis DSM 17241
8 reactions and 13 genes.
The model file names no subsystems; reactions are grouped by the subsystem or pathway that their identifiers have in BiGG, VMH, KEGG or MetaCyc, so a group may be only a fragment of its pathway.

1. Glycerate kinase, EC 2.7.1.31
   ATP + (R)-Glycerate → D-Glycerate 2-phosphate + ADP + H+  (cytosol)
   Genes: NQ528_RS01240

2. Phosphoglycerate dehydrogenase, EC 1.1.1.95
   3-Phospho-D-glycerate + NAD+ → 3-Phosphohydroxypyruvate + H+ + NADH  (cytosol)
   Genes: NQ528_RS17290 or NQ528_RS09700 or WP_082189779.1

3. Phosphoserine transaminase, EC 2.6.1.52
   3-Phosphohydroxypyruvate + L-Glutamate → 2-Oxoglutarate + O-Phospho-L-serine  (cytosol)
   Genes: serC

4. Phosphoserine phosphatase (L-serine), EC 3.1.3.3
   H2O + O-Phospho-L-serine → Phosphate + L-Serine  (cytosol)
   Genes: NQ528_RS04875

5. Glycine hydroxymethyltransferase, reversible, EC 2.1.2.1
   L-Serine + 5,6,7,8-Tetrahydrofolate ⇌ Glycine + H2O + 5,10-Methylenetetrahydrofolate  (cytosol)
   Genes: glyA

6. L-serine deaminase, EC 4.3.1.19
   L-Serine → Ammonium + Pyruvate  (cytosol)
   Genes: NQ528_RS16450 or ilvA or (sdaAB and sdaAA)

7. D-serine deaminase, EC 4.3.1.18
   D-Serine → Ammonium + Pyruvate  (cytosol)
   Genes: WP_024730937.1

8. L-threonine dehydrogenase, EC 1.1.1.103
   NAD+ + L-Threonine → L-2-Amino-3-oxobutanoate + H+ + NADH  (cytosol)
   Genes: WP_040342170.1

Genes: glyA, NQ528_RS01240, NQ528_RS17290, NQ528_RS09700, WP_082189779.1, serC, NQ528_RS04875, WP_024730937.1, NQ528_RS16450, ilvA, sdaAB, sdaAA, WP_040342170.1